One subsystem of Pseudomonas_E_yamanorum_MAG_01_testmultiplegenomes (TheMEMOLab/SalmonMicrobialGenomeAtlas_SMGA), a genome-scale metabolic model of an organism or community that the file does not name: 18 reactions and 4 genes.

reaction | equation | compartment | EC | gene rule | PMID
Hydrolysis of L-alanyl-L-aspartate | L-alanyl-L-aspartate + H2O ⇌ L-alanine + L-aspartate | cytosol | - | (Pseudomonas_E_yamanorum_MAG_01__testmultiplegenomes.RAST.CDS.1885 or Pseudomonas_E_yamanorum_MAG_01__testmultiplegenomes.RAST.CDS.2450) or Pseudomonas_E_yamanorum_MAG_01__testmultiplegenomes.RAST.CDS.1030 or Pseudomonas_E_yamanorum_MAG_01__testmultiplegenomes.RAST.CDS.918 | -
Hydrolysis of L-alanyl-L-glutamine | L-alanyl-L-glutamine + H2O ⇌ L-alanine + L-glutamine | cytosol | - | (Pseudomonas_E_yamanorum_MAG_01__testmultiplegenomes.RAST.CDS.1885 or Pseudomonas_E_yamanorum_MAG_01__testmultiplegenomes.RAST.CDS.2450) or Pseudomonas_E_yamanorum_MAG_01__testmultiplegenomes.RAST.CDS.1030 or Pseudomonas_E_yamanorum_MAG_01__testmultiplegenomes.RAST.CDS.918 | -
Hydrolysis of L-alanyl-L-glutamate | L-alanyl-L-glutamate + H2O ⇌ L-alanine + L-glutamate | cytosol | - | (Pseudomonas_E_yamanorum_MAG_01__testmultiplegenomes.RAST.CDS.2450 or Pseudomonas_E_yamanorum_MAG_01__testmultiplegenomes.RAST.CDS.1885) or Pseudomonas_E_yamanorum_MAG_01__testmultiplegenomes.RAST.CDS.1030 or Pseudomonas_E_yamanorum_MAG_01__testmultiplegenomes.RAST.CDS.918 | -
Hydrolysis of L-alanylglycine | L-alanylglycine + H2O ⇌ L-alanine + Glycine | cytosol | - | (Pseudomonas_E_yamanorum_MAG_01__testmultiplegenomes.RAST.CDS.2450 or Pseudomonas_E_yamanorum_MAG_01__testmultiplegenomes.RAST.CDS.1885) or Pseudomonas_E_yamanorum_MAG_01__testmultiplegenomes.RAST.CDS.1030 or Pseudomonas_E_yamanorum_MAG_01__testmultiplegenomes.RAST.CDS.918 | -
Hydrolysis of L-alanyl-L-histidine | L-alanyl-L-histidine + H2O ⇌ L-alanine + L-histidine | cytosol | - | (Pseudomonas_E_yamanorum_MAG_01__testmultiplegenomes.RAST.CDS.2450 or Pseudomonas_E_yamanorum_MAG_01__testmultiplegenomes.RAST.CDS.1885) or Pseudomonas_E_yamanorum_MAG_01__testmultiplegenomes.RAST.CDS.1030 or Pseudomonas_E_yamanorum_MAG_01__testmultiplegenomes.RAST.CDS.918 | -
Hydrolysis of L-alanyl-L-leucine | L-alanyl-L-leucine + H2O ⇌ L-alanine + L-leucine | cytosol | - | (Pseudomonas_E_yamanorum_MAG_01__testmultiplegenomes.RAST.CDS.1885 or Pseudomonas_E_yamanorum_MAG_01__testmultiplegenomes.RAST.CDS.2450) or Pseudomonas_E_yamanorum_MAG_01__testmultiplegenomes.RAST.CDS.1030 or Pseudomonas_E_yamanorum_MAG_01__testmultiplegenomes.RAST.CDS.918 | -
Hydrolysis of L-alanyl-L-threonine | L-alanyl-L-threonine + H2O ⇌ L-alanine + L-threonine | cytosol | - | (Pseudomonas_E_yamanorum_MAG_01__testmultiplegenomes.RAST.CDS.2450 or Pseudomonas_E_yamanorum_MAG_01__testmultiplegenomes.RAST.CDS.1885) or Pseudomonas_E_yamanorum_MAG_01__testmultiplegenomes.RAST.CDS.1030 or Pseudomonas_E_yamanorum_MAG_01__testmultiplegenomes.RAST.CDS.918 | -
Hydrolysis of L-methionyl-L-alanine | H2O + L-methionyl-L-alanine ⇌ L-alanine + L-methionine | cytosol | - | (Pseudomonas_E_yamanorum_MAG_01__testmultiplegenomes.RAST.CDS.1885 or Pseudomonas_E_yamanorum_MAG_01__testmultiplegenomes.RAST.CDS.2450) or Pseudomonas_E_yamanorum_MAG_01__testmultiplegenomes.RAST.CDS.1030 or Pseudomonas_E_yamanorum_MAG_01__testmultiplegenomes.RAST.CDS.918 | -
Hydrolysis of Glycyl-L-methionine | Glycyl-L-methionine + H2O ⇌ Glycine + L-methionine | cytosol | - | (Pseudomonas_E_yamanorum_MAG_01__testmultiplegenomes.RAST.CDS.1885 or Pseudomonas_E_yamanorum_MAG_01__testmultiplegenomes.RAST.CDS.2450) or Pseudomonas_E_yamanorum_MAG_01__testmultiplegenomes.RAST.CDS.1030 or Pseudomonas_E_yamanorum_MAG_01__testmultiplegenomes.RAST.CDS.918 | -
Hydrolysis of Glycyl-L-asparagine | Glycyl-L-asparagine + H2O ⇌ L-asparagine + Glycine | cytosol | - | (Pseudomonas_E_yamanorum_MAG_01__testmultiplegenomes.RAST.CDS.2450 or Pseudomonas_E_yamanorum_MAG_01__testmultiplegenomes.RAST.CDS.1885) or Pseudomonas_E_yamanorum_MAG_01__testmultiplegenomes.RAST.CDS.1030 or Pseudomonas_E_yamanorum_MAG_01__testmultiplegenomes.RAST.CDS.918 | -
Hydrolysis of Glycyl-L-aspartate | Glycyl-L-aspartate + H2O ⇌ L-aspartate + Glycine | cytosol | - | (Pseudomonas_E_yamanorum_MAG_01__testmultiplegenomes.RAST.CDS.1885 or Pseudomonas_E_yamanorum_MAG_01__testmultiplegenomes.RAST.CDS.2450) or Pseudomonas_E_yamanorum_MAG_01__testmultiplegenomes.RAST.CDS.1030 or Pseudomonas_E_yamanorum_MAG_01__testmultiplegenomes.RAST.CDS.918 | -
Hydrolysis of Glycyl-L-glutamine | Glycyl-L-glutamine + H2O ⇌ L-glutamine + Glycine | cytosol | - | (Pseudomonas_E_yamanorum_MAG_01__testmultiplegenomes.RAST.CDS.1885 or Pseudomonas_E_yamanorum_MAG_01__testmultiplegenomes.RAST.CDS.2450) or Pseudomonas_E_yamanorum_MAG_01__testmultiplegenomes.RAST.CDS.1030 or Pseudomonas_E_yamanorum_MAG_01__testmultiplegenomes.RAST.CDS.918 | -
Hydrolysis of Glycyl-L-glutamate | Glycyl-L-glutamate + H2O ⇌ L-glutamate + Glycine | cytosol | - | (Pseudomonas_E_yamanorum_MAG_01__testmultiplegenomes.RAST.CDS.2450 or Pseudomonas_E_yamanorum_MAG_01__testmultiplegenomes.RAST.CDS.1885) or Pseudomonas_E_yamanorum_MAG_01__testmultiplegenomes.RAST.CDS.1030 or Pseudomonas_E_yamanorum_MAG_01__testmultiplegenomes.RAST.CDS.918 | -
Hydrolysis of Glycylleucine | Glycylleucine + H2O ⇌ Glycine + L-leucine | cytosol | 3.4.11.2 | (Pseudomonas_E_yamanorum_MAG_01__testmultiplegenomes.RAST.CDS.1885 or Pseudomonas_E_yamanorum_MAG_01__testmultiplegenomes.RAST.CDS.2450) or Pseudomonas_E_yamanorum_MAG_01__testmultiplegenomes.RAST.CDS.1030 or Pseudomonas_E_yamanorum_MAG_01__testmultiplegenomes.RAST.CDS.918 | -
Hydrolysis of Glycylphenylalanine | Glycylphenylalanine + H2O ⇌ Glycine + L-phenylalanine | cytosol | 3.4.11.2, 3.4.13 | (Pseudomonas_E_yamanorum_MAG_01__testmultiplegenomes.RAST.CDS.2450 or Pseudomonas_E_yamanorum_MAG_01__testmultiplegenomes.RAST.CDS.1885) or Pseudomonas_E_yamanorum_MAG_01__testmultiplegenomes.RAST.CDS.1030 or Pseudomonas_E_yamanorum_MAG_01__testmultiplegenomes.RAST.CDS.918 | -
Hydrolysis of Prolylglycine | Glycylproline + H2O ⇌ Glycine + L-proline | cytosol | 3.4.13.18 | (Pseudomonas_E_yamanorum_MAG_01__testmultiplegenomes.RAST.CDS.1885 or Pseudomonas_E_yamanorum_MAG_01__testmultiplegenomes.RAST.CDS.2450) or Pseudomonas_E_yamanorum_MAG_01__testmultiplegenomes.RAST.CDS.1030 or Pseudomonas_E_yamanorum_MAG_01__testmultiplegenomes.RAST.CDS.918 | -
Hydrolysis of Glycyl-L-tyrosine | Glycyl-L-tyrosine + H2O ⇌ Glycine + L-tyrosine | cytosol | - | (Pseudomonas_E_yamanorum_MAG_01__testmultiplegenomes.RAST.CDS.1885 or Pseudomonas_E_yamanorum_MAG_01__testmultiplegenomes.RAST.CDS.2450) or Pseudomonas_E_yamanorum_MAG_01__testmultiplegenomes.RAST.CDS.1030 or Pseudomonas_E_yamanorum_MAG_01__testmultiplegenomes.RAST.CDS.918 | -
Gly-Cys aminopeptidase | Gly-Cys + H2O → L-cysteine + Glycine | cytosol | - | (Pseudomonas_E_yamanorum_MAG_01__testmultiplegenomes.RAST.CDS.2450 or Pseudomonas_E_yamanorum_MAG_01__testmultiplegenomes.RAST.CDS.1885) or Pseudomonas_E_yamanorum_MAG_01__testmultiplegenomes.RAST.CDS.1030 or Pseudomonas_E_yamanorum_MAG_01__testmultiplegenomes.RAST.CDS.918 | -

Subsystem: Peptide metabolism